Path2Models BMID000000141422: Lysine biosynthesis
Organism: Acidovorax ebreus (strain TPSY)
18 reactions and 29 genes.
The model assigns no subsystems; reactions are grouped by the KEGG pathway of their KEGG reaction, so a group may be only a fragment of its pathway. Arrows are two-way because the pipeline did not curate directions.

- ATP + L-aspartate(1-) ⇌ 4-phosphonato-L-aspartic acid(2-) + ADP in the intracellular. ATP:L-aspartate 4-phosphotransferase (EC 2.7.2.4), encoded by Dtpsy_2086 or MetaCyc_GHOO_2121_MONOMER.
- H(+) + 4-phosphonato-L-aspartic acid(2-) + NADPH ⇌ L-aspartate 4-semialdehyde + NADP(+) + phosphate in the intracellular. L-Aspartate-4-semialdehyde:NADP+ oxidoreductase (phosphorylating) (EC 1.2.1.11), encoded by Dtpsy_2588 or MetaCyc_GHOO_2631_MONOMER.
- H(+) + NADH(2-) + L-aspartate 4-semialdehyde ⇌ L-homoserine zwitterion + NAD(+) in the intracellular. L-Homoserine:NAD+ oxidoreductase (EC 1.1.1.3), encoded by Dtpsy_0012 or Dtpsy_2559.
- H(+) + L-aspartate 4-semialdehyde + NADPH ⇌ L-homoserine zwitterion + NADP(+) in the intracellular. L-homoserine:NADP+ oxidoreductase (EC 1.1.1.3), encoded by Dtpsy_0012 or Dtpsy_2559 or MetaCyc_GHOO_12_MONOMER or MetaCyc_GHOO_2602_MONOMER.
- H(+) + NADPH + (S)-2,3-dihydrodipicolinate ⇌ (S)-2,3,4,5-tetrahydrodipicolinate(2-) + NADP(+) in the intracellular. 2,3,4,5-Tetrahydrodipicolinate:NADP+ oxidoreductase (EC 1.3.1.26), encoded by Dtpsy_3270.
- H2O + NADP(+) + meso-2,6-diaminopimelic acid dizwitterion ⇌ H(+) + NH4(+) + (S)-2-amino-6-oxopimelate + NADPH in the intracellular. meso-2,6-diaminoheptanedioate:NADP+ oxidoreductase (deaminating) (EC 1.4.1.16), encoded by Dtpsy_2247 or MetaCyc_GHOO_2287_MONOMER.
- H(+) + H2O + (S)-2,3,4,5-tetrahydrodipicolinate(2-) ⇌ (S)-2-amino-6-oxopimelate in the intracellular. R04336 (EC 3.5.99.-), no gene assigned.
- H(+) + NADH(2-) + (S)-2,3-dihydrodipicolinate ⇌ (S)-2,3,4,5-tetrahydrodipicolinate(2-) + NAD(+) in the intracellular. 2,3,4,5-Tetrahydrodipicolinate:NAD+ oxidoreductase (EC 1.3.1.26), encoded by Dtpsy_3270.
- H2O + (S)-2,3,4,5-tetrahydrodipicolinate(2-) + succinyl-CoA(5-) ⇌ CoA + L-2-succinylamino-6-oxoheptanedioate(3-) in the intracellular. Succinyl-CoA:2,3,4,5-tetrahydropyridine-2,6-dicarboxylate N-succinyltransferase (EC 2.3.1.117), encoded by Dtpsy_1890.
- L-2-succinylamino-6-oxoheptanedioate(3-) + L-glutamate ⇌ N-(3-carboxylatopropionyl)-LL-2,6-diaminopimelate(2-) + 2-oxoglutarate in the intracellular. N-Succinyl-L-2,6-diaminoheptanedioate:2-oxoglutarate amino-transferase (EC 2.6.1.17), encoded by Dtpsy_1889 or MetaCyc_GHOO_1920_MONOMER.
- 2-oxoglutarate + L-2-aminoadipate ⇌ 2-oxoadipate(2-) + L-glutamate in the intracellular. L-2-aminoadipate:2-oxoglutarate aminotransferase (EC 2.6.1.39), encoded by Dtpsy_3118.
- succinate(2-) + (2S,6S)-2,6-diaminopimelic acid dizwitterion ⇌ N-(3-carboxylatopropionyl)-LL-2,6-diaminopimelate(2-) + H2O in the intracellular. N-Succinyl-LL-2,6-diaminoheptanedioate amidohydrolase (EC 3.5.1.18), encoded by Dtpsy_1892 or MetaCyc_GHOO_1923_MONOMER.
- pyruvate + L-aspartate 4-semialdehyde ⇌ H(+) + H2O + (4S)-4-hydroxy-2,3,4,5-tetrahydro-(2S)-dipicolinate in the intracellular. L-aspartate-4-semialdehyde hydro-lyase [adding pyruvate and cyclizing; (2S,4S)-4-hydroxy-2,3,4,5-tetrahydrodipicolinate-forming] (EC 4.3.3.-, 4.3.3.7), encoded by Dtpsy_0924 or MetaCyc_GHOO_932_MONOMER.
- H(+) + UDP-N-acetylmuramoyl-L-alanyl-D-glutamyl-6-carboxy-L-lysyl-D-alanyl-D-alanine + ADP + phosphate ⇌ UDP-N-acetylmuramoyl-L-alanyl-D-gamma-glutamyl-meso-2,6-diaminoheptanedioate(4-) + ATP + D-alanyl-D-alanine in the intracellular. UDP-N-acetylmuramoyl-L-alanyl-D-glutamyl-meso-2,6-diaminoheptanedioate:D-alanyl-D-alanine ligase(ADP-forming) (EC 6.3.2.10, 6.3.2.15), encoded by Dtpsy_2984 or MetaCyc_GHOO_3031_MONOMER.
- H(+) + UDP-N-acetylmuramoyl-L-alanyl-D-gamma-glutamyl-meso-2,6-diaminoheptanedioate(4-) + ADP + phosphate ⇌ ATP + meso-2,6-diaminopimelic acid dizwitterion + UDP-N-acetylmuramoyl-L-alanyl-D-glutamate(4-) in the intracellular. UDP-N-acetylmuramoyl-L-alanyl-D-glutamate:(L)-meso-2,6-diaminoheptanedioate gamma-ligase (ADP-forming) (EC 6.3.2.13), encoded by Dtpsy_2985 or MetaCyc_GHOO_3032_MONOMER.
- (2S,6S)-2,6-diaminopimelic acid dizwitterion ⇌ meso-2,6-diaminopimelic acid dizwitterion in the intracellular. LL-2,6-Diaminoheptanedioate 2-epimerase (EC 5.1.1.7), encoded by Dtpsy_2998 or MetaCyc_GHOO_3045_MONOMER.
- H(+) + meso-2,6-diaminopimelic acid dizwitterion ⇌ CO(2) + L-lysinium(1+) in the intracellular. meso-2,6-diaminoheptanedioate carboxy-lyase (L-lysine-forming) (EC 4.1.1.20), encoded by Dtpsy_0696 or MetaCyc_GHOO_698_MONOMER.
- H2O + but-1-ene-1,2,4-tricarboxylate ⇌ (2R)-homocitrate in the intracellular. 2-Hydroxybutane-1,2,4-tricarboxylate hydro-lyase (EC 4.2.1.114, 4.2.1.36, 4.2.1.79), encoded by Dtpsy_1066 or Dtpsy_2080.